Aminobenzoate degradation - Pseudomonas putida GB-1
KEGG pathway ppg00627
Organism: Pseudomonas putida GB-1 (Prokaryotes > Bacteria > other Gammaproteobacteria > Pseudomonas)
Projected from a reference pathway through KEGG orthologs, so not all of it need apply to this organism.
Class: Metabolism > Xenobiotics biodegradation and metabolism

Reactions:
* Vanillate => 3,4-Dihydroxybenzoate. Vanillate + Oxygen + NADH + H+ <=> 3,4-Dihydroxybenzoate + NAD+ + H2O + Formaldehyde (R05274, EC 1.14.13.82). Catalysed by vanillate monooxygenase: PputGB1_2170; vanillate monooxygenase ferredoxin subunit: PputGB1_2169.
* 4-Hydroxybenzaldehyde => 4-Hydroxybenzoate. 4-Hydroxybenzaldehyde + NAD+ + H2O <=> 4-Hydroxybenzoate + NADH + H+ (R01293, EC 1.2.1.28). Catalysed by benzaldehyde dehydrogenase (NAD): PputGB1_3244.
* Benzaldehyde => Benzoate. Benzaldehyde + NAD+ + H2O <=> Benzoate + NADH + H+ (R01419, EC 1.2.1.28). Catalysed by benzaldehyde dehydrogenase (NAD): PputGB1_3244.
* Phenol => 4-Hydroxybenzoate. 4-Hydroxybenzoate <=> Phenol + CO2 (R01238, EC 4.1.1.61). Catalysed by flavin prenyltransferase: PputGB1_0593.
* Crotonoyl-CoA => (S)-3-Hydroxybutanoyl-CoA. (S)-3-Hydroxybutanoyl-CoA <=> Crotonoyl-CoA + H2O (R03026, EC 4.2.1.17). Catalysed by enoyl-CoA hydratase: PputGB1_2612, PputGB1_1843.
* Benzamide => Benzoate. Benzamide + H2O <=> Benzoate + Ammonia (R05590, EC 3.5.1.4). Catalysed by amidase: PputGB1_2840, PputGB1_2751, PputGB1_2215.
